Glycerophospholipid metabolism in Streptococcus pneumoniae 3063 00
Subsystem of AGORA2 Streptococcus pneumoniae 3063 00, a genome-scale metabolic model of Streptococcus pneumoniae 3063 00, version 2.01. It holds 123 reactions and 15 genes.

1. 14-methyl-hexa-decanoyl-ACP[acyl-carrier-protein] transferase (AIHPDCOATA), EC 2.3.1.180
   14-methyl-hexa-decanoyl-ACP + CoA ⇌ acyl carrier protein + fa12coa,Anteiso-C17:0 CoA Anteisoheptadecanoyl-CoA  (cytosol)
   Genes: SPAR135_RS05165

2. 2-methylbutanoyl-CoA[acyl-carrier-protein] transferase (2MBCOATA), EC 2.3.1.180
   2-methylbutanoyl-CoA(4-) + acyl carrier protein ⇌ 2-methylbutanoyl-ACP,2-methylbutyryl-ACP + CoA  (cytosol)
   Genes: SPAR135_RS05165

3. 12-methyl-tetra-decanoyl-ACP[acyl-carrier-protein] transferase (AIPDCOATA), EC 2.3.1.180
   12-methyl-tetra-decanoyl-ACP + CoA ⇌ acyl carrier protein + fa4coa,Anteiso-C15:0 CoA Anteisopentadecanoyl-CoA  (cytosol)
   Genes: SPAR135_RS05165

4. 2-methylpropionyl-CoA[acyl-carrier-protein] transferase (IBCOATA), EC 2.3.1.180
   acyl carrier protein + isobutyryl-CoA(4-) ⇌ 2-methylpropionyl-ACP,isobutyryl-ACP + CoA  (cytosol)
   Genes: SPAR135_RS05165

5. 14-methyl-pentadecanoyl-ACP[acyl-carrier-protein] transferase (IHDCOATA), EC 2.3.1.180
   14-methyl-pentadecanoyl-ACP + CoA ⇌ acyl carrier protein + fa6coa,Iso-C16:0 CoA Isohexadecanoyl-CoA  (cytosol)
   Genes: SPAR135_RS05165

6. 15-methyl-hexa-decanoyl-ACP[acyl-carrier-protein] transferase (IHPDCOATA), EC 2.3.1.180
   15-methyl-hexa-decanoyl-ACP + CoA ⇌ acyl carrier protein + fa11coa, Iso-C17:0 CoA Isoheptadecanoyl-CoA  (cytosol)
   Genes: SPAR135_RS05165

7. 13-methyl-tetra-decanoyl-ACP[acyl-carrier-protein] transferase (IPDCOATA), EC 2.3.1.180
   13-methyl-tetra-decanoyl-ACP + CoA ⇌ acyl carrier protein + fa3coa,Iso-C15:0 CoA Isopentadecanoyl-CoA  (cytosol)
   Genes: SPAR135_RS05165

8. 12-methyl-tridecanoyl-ACP[acyl-carrier-protein] transferase (ITDCOATA), EC 2.3.1.180
   12-methyl-tridecanoyl-ACP + CoA ⇌ acyl carrier protein + fa1coa,Iso-C14:0 CoA Isotetradecanoyl-CoA  (cytosol)
   Genes: SPAR135_RS05165

9. 3-methylbutanoyl-CoA[acyl-carrier-protein] transferase (IVCOATA), EC 2.3.1.180
   acyl carrier protein + Isovaleryl-CoA ⇌ 3-methylbutanoyl-ACP,isovaleryl-ACP + CoA  (cytosol)
   Genes: SPAR135_RS05165

10. hexadecanoyl-ACP[acyl-carrier-protein] transferase (PMTCOATA), EC 2.3.1.180
   CoA + Palmitoyl-ACP (n-C16:0ACP) ⇌ acyl carrier protein + Palmitoyl-CoA (n-C16:0CoA)  (cytosol)
   Genes: SPAR135_RS05165

11. stearyl-ACP[acyl-carrier-protein] transferase (STCOATA), EC 2.3.1.180
   CoA + Octadecanoyl-ACP (n-C18:0ACP) ⇌ acyl carrier protein + Stearoyl-CoA (n-C18:0CoA)  (cytosol)
   Genes: SPAR135_RS05165

12. tetradecanoyl-ACP[acyl-carrier-protein] transferase (TDCOATA), EC 2.3.1.180
   CoA + Myristoyl-ACP (n-C14:0ACP) ⇌ acyl carrier protein + Tetradecanoyl-CoA (n-C14:0CoA)  (cytosol)
   Genes: SPAR135_RS05165

13. myristoyl-1-acylglycerol-3-phosphate O-acyltransferase (ACOAAGPAT140), EC 2.3.1.51
   1-tetradecanoyl-sn-glycerol 3-phosphate + Tetradecanoyl-CoA (n-C14:0CoA) → CoA + 1,2-ditetradecanoyl-sn-glycerol 3-phosphate  (cytosol)
   Genes: SPAR135_RS10420

14. CDP-diacylglycerol synthetase (n-C14:0) (DASYN140), EC 2.7.7.41
   CTP + H+ + 1,2-ditetradecanoyl-sn-glycerol 3-phosphate → CDP-1,2-ditetradecanoylglycerol + Diphosphate  (cytosol)
   Genes: SPAR135_RS04480

15. Phosphatidylglycerol synthase (n-C14:0) (PGSA140), EC 2.7.8.5
   CDP-1,2-ditetradecanoylglycerol + Glycerol 3-phosphate → CMP + H+ + Phosphatidylglycerophosphate (ditetradecanoyl, n-C14:0)  (cytosol)
   Genes: SPAR135_RS13490

16. phosphatidylglycerol phosphate phosphatase (n-C14:0) (PGPP140), EC 3.1.3.27
   H2O + Phosphatidylglycerophosphate (ditetradecanoyl, n-C14:0) → Phosphatidylglycerol (ditetradecanoyl, n-C14:0) + phosphate  (cytosol)
   Genes: SPAR135_RS11895

17. myristoyl-cardiolipin synthase (CLPNS140), EC 2.7.8.-
   2 Phosphatidylglycerol (ditetradecanoyl, n-C14:0) ⇌ cardiolipin (tetratetradecanoyl, n-C14:0) + Glycerol  (cytosol)
   Genes: SPAR135_RS04175

18. palmitoyl-cardiolipin synthase (CLPNS160), EC 2.7.8.-
   2 Phosphatidylglycerol (dihexadecanoyl, n-C16:0) ⇌ cardiolipin (tetrahexadecanoyl, n-C16:0) + Glycerol  (cytosol)
   Genes: SPAR135_RS04175

19. stearoyl-cardiolipin synthase (CLPNS180), EC 2.7.8.-
   2 Phosphatidylglycerol (dioctadecanoyl, n-C18:0) ⇌ cardiolipin (tetraoctadecanoyl, n-C18:0) + Glycerol  (cytosol)
   Genes: SPAR135_RS04175

20. anteisopentadecanoyl-cardiolipin synthase (CLPNSAI15), EC 2.7.8.-
   2 Phosphatidylglycerol (12-methyl-tetradecanoyl, anteiso-C15) ⇌ cardiolipin (12-methyl-tetradecanoyl, anteiso-C15) + Glycerol  (cytosol)
   Genes: SPAR135_RS04175

21. anteisoheptadecanoyl-cardiolipin synthase (CLPNSAI17), EC 2.7.8.-
   2 Phosphatidylglycerol (14-methyl-hexadecanoyl, anteiso-C17) ⇌ cardiolipin (14-methyl-hexadecanoyl, anteiso-C17) + Glycerol  (cytosol)
   Genes: SPAR135_RS04175

22. isotetradecanoyl-cardiolipin synthase (CLPNSI14), EC 2.7.8.-
   2 Phosphatidylglycerol (12-methyltridecanoyl, iso-C14) ⇌ cardiolipin (12-methyl-tridecanoyl, iso-C14) + Glycerol  (cytosol)
   Genes: SPAR135_RS04175

23. isopentadecanoyl-cardiolipin synthase (CLPNSI15), EC 2.7.8.-
   2 Phosphatidylglycerol (13-methyltetradecanoyl, iso-C15) ⇌ cardiolipin (13-methyl-tetradecanoyl, iso-C15) + Glycerol  (cytosol)
   Genes: SPAR135_RS04175

24. isohexadecanoyl-cardiolipin synthase (CLPNSI16), EC 2.7.8.-
   2 Phosphatidylglycerol (14-methylpentadecanoyl, iso-C16) ⇌ cardiolipin (14-methyl-pentadecanoyl, iso-C16) + Glycerol  (cytosol)
   Genes: SPAR135_RS04175

25. isoheptadecanoyl-cardiolipin synthase (CLPNSI17), EC 2.7.8.-
   2 Phosphatidylglycerol (15-methyl-hexadecanoyl, iso-C17) ⇌ cardiolipin (15-methyl-hexadecanoyl, iso-C17) + Glycerol  (cytosol)
   Genes: SPAR135_RS04175

26. Glycerol dehydrogenase (GLYCDx), EC 1.1.1.6
   Glycerol + NAD+ → glycerone + H+ + NADH  (cytosol)
   Genes: SPAR135_RS04440

27. Glycerol Kinase (GLYK), EC 2.7.1.30
   ATP + Glycerol → ADP + Glycerol 3-phosphate + H+  (cytosol)
   Genes: SPAR135_RS13290

28. glycerol-3-phosphate acyltransferase (C12:0) (G3PAT120), EC 2.3.1.15
   Dodecanoyl-ACP (n-C12:0ACP) + Glycerol 3-phosphate → 1-acyl-sn-glycerol 3-phosphate(2-) + acyl carrier protein  (cytosol)
   Genes: SPAR135_RS07100 and SPAR135_RS03345

29. 1-tetradecanoyl-sn-glycerol 3-phosphate O-acyltransferase (n-C12:0) (AGPAT120), EC 2.3.1.51
   1-acyl-sn-glycerol 3-phosphate(2-) + Dodecanoyl-ACP (n-C12:0ACP) → acyl carrier protein + 1,2-didodecanoyl-sn-glycerol 3-phosphate  (cytosol)
   Genes: SPAR135_RS10420

30. CDP-diacylglycerol synthetase (n-C12:0) (DASYN120), EC 2.7.7.41
   CTP + H+ + 1,2-didodecanoyl-sn-glycerol 3-phosphate → CDP-1,2-didodecanoylglycerol + Diphosphate  (cytosol)
   Genes: SPAR135_RS04480

31. Phosphatidylglycerol synthase (n-C12:0) (PGSA120), EC 2.7.8.5
   CDP-1,2-didodecanoylglycerol + Glycerol 3-phosphate → CMP + H+ + Phosphatidylglycerophosphate (didodecanoyl, n-C12:0)  (cytosol)
   Genes: SPAR135_RS13490

32. phosphatidylglycerol phosphate phosphatase (n-C14:0) (PGPP120), EC 3.1.3.27
   H2O + Phosphatidylglycerophosphate (didodecanoyl, n-C12:0) → Phosphatidylglycerol (didodecanoyl, n-C12:0) + phosphate  (cytosol)
   Genes: SPAR135_RS11895

33. glycerol-3-phosphate acyltransferase (C14:0) (G3PAT140), EC 2.3.1.15
   Glycerol 3-phosphate + Myristoyl-ACP (n-C14:0ACP) → 1-tetradecanoyl-sn-glycerol 3-phosphate + acyl carrier protein  (cytosol)
   Genes: SPAR135_RS03345 and SPAR135_RS07100

34. 1-tetradecanoyl-sn-glycerol 3-phosphate O-acyltransferase (n-C14:0) (AGPAT140), EC 2.3.1.51
   1-tetradecanoyl-sn-glycerol 3-phosphate + Myristoyl-ACP (n-C14:0ACP) → acyl carrier protein + 1,2-ditetradecanoyl-sn-glycerol 3-phosphate  (cytosol)
   Genes: SPAR135_RS10420

35. glycerol-3-phosphate acyltransferase (C14:1) (G3PAT141), EC 2.3.1.15
   Glycerol 3-phosphate + cis-tetradec-7-enoyl-[acyl-carrier protein] (n-C14:1) → 1-tetradec-7-enoyl-sn-glycerol 3-phosphate + acyl carrier protein  (cytosol)
   Genes: SPAR135_RS03345 and SPAR135_RS07100

36. 1-tetradec-7-enoyl-sn-glycerol 3-phosphate O-acyltransferase (n-C14:1) (AGPAT141), EC 2.3.1.51
   1-tetradec-7-enoyl-sn-glycerol 3-phosphate + cis-tetradec-7-enoyl-[acyl-carrier protein] (n-C14:1) → acyl carrier protein + 1,2-ditetradec-7-enoyl-sn-glycerol 3-phosphate  (cytosol)
   Genes: SPAR135_RS10420

37. CDP-diacylglycerol synthetase (n-C14:1) (DASYN141), EC 2.7.7.41
   CTP + H+ + 1,2-ditetradec-7-enoyl-sn-glycerol 3-phosphate → CDP-1,2-ditetradec-7-enoylglycerol + Diphosphate  (cytosol)
   Genes: SPAR135_RS04480

38. Phosphatidylglycerol synthase (n-C14:1) (PGSA141), EC 2.7.8.5
   CDP-1,2-ditetradec-7-enoylglycerol + Glycerol 3-phosphate → CMP + H+ + Phosphatidylglycerophosphate (ditetradec-7-enoyl, n-C14:1)  (cytosol)
   Genes: SPAR135_RS13490

39. phosphatidylglycerol phosphate phosphatase (n-C14:1) (PGPP141), EC 3.1.3.27
   H2O + Phosphatidylglycerophosphate (ditetradec-7-enoyl, n-C14:1) → Phosphatidylglycerol (ditetradec-7-enoyl, n-C14:1) + phosphate  (cytosol)
   Genes: SPAR135_RS11895

40. glycerol-3-phosphate acyltransferase (C16:0) (G3PAT160), EC 2.3.1.15
   Glycerol 3-phosphate + Palmitoyl-ACP (n-C16:0ACP) → 1-hexadecanoyl-sn-glycerol 3-phosphate + acyl carrier protein  (cytosol)
   Genes: SPAR135_RS03345 and SPAR135_RS07100

41. palmitoyl-1-acylglycerol-3-phosphate O-acyltransferase (ACOAAGPAT160), EC 2.3.1.51
   1-hexadecanoyl-sn-glycerol 3-phosphate + Palmitoyl-CoA (n-C16:0CoA) → CoA + 1,2-dihexadecanoyl-sn-glycerol 3-phosphate  (cytosol)
   Genes: SPAR135_RS10420

42. CDP-diacylglycerol synthetase (n-C16:0) (DASYN160), EC 2.7.7.41
   CTP + H+ + 1,2-dihexadecanoyl-sn-glycerol 3-phosphate → CDP-1,2-dihexadecanoylglycerol + Diphosphate  (cytosol)
   Genes: SPAR135_RS04480

43. Phosphatidylglycerol synthase (n-C16:0) (PGSA160), EC 2.7.8.5
   CDP-1,2-dihexadecanoylglycerol + Glycerol 3-phosphate → CMP + H+ + Phosphatidylglycerophosphate (dihexadecanoyl, n-C16:0)  (cytosol)
   Genes: SPAR135_RS13490

44. phosphatidylglycerol phosphate phosphatase (n-C16:0) (PGPP160), EC 3.1.3.27
   H2O + Phosphatidylglycerophosphate (dihexadecanoyl, n-C16:0) → Phosphatidylglycerol (dihexadecanoyl, n-C16:0) + phosphate  (cytosol)
   Genes: SPAR135_RS11895

45. 1-hexadecanoyl-sn-glycerol 3-phosphate O-acyltransferase (n-C16:0) (AGPAT160), EC 2.3.1.51
   1-hexadecanoyl-sn-glycerol 3-phosphate + Palmitoyl-ACP (n-C16:0ACP) → acyl carrier protein + 1,2-dihexadecanoyl-sn-glycerol 3-phosphate  (cytosol)
   Genes: SPAR135_RS10420

46. glycerol-3-phosphate acyltransferase (C16:1) (G3PAT161), EC 2.3.1.15
   Glycerol 3-phosphate + cis-hexadec-9-enoyl-[acyl-carrier protein] (n-C16:1) → 1-hexadec-9-enoyl-sn-glycerol 3-phosphate + acyl carrier protein  (cytosol)
   Genes: SPAR135_RS03345 and SPAR135_RS07100

47. 1-hexadec-7-enoyl-sn-glycerol 3-phosphate O-acyltransferase (n-C16:1) (AGPAT161), EC 2.3.1.51
   1-hexadec-9-enoyl-sn-glycerol 3-phosphate + cis-hexadec-9-enoyl-[acyl-carrier protein] (n-C16:1) → acyl carrier protein + 1,2-dihexadec-9-enoyl-sn-glycerol 3-phosphate  (cytosol)
   Genes: SPAR135_RS10420

48. CDP-diacylglycerol synthetase (n-C16:1) (DASYN161), EC 2.7.7.41
   CTP + H+ + 1,2-dihexadec-9-enoyl-sn-glycerol 3-phosphate → CDP-1,2-dihexadec-9-enoylglycerol + Diphosphate  (cytosol)
   Genes: SPAR135_RS04480

49. Phosphatidylglycerol synthase (n-C16:1) (PGSA161), EC 2.7.8.5
   CDP-1,2-dihexadec-9-enoylglycerol + Glycerol 3-phosphate → CMP + H+ + Phosphatidylglycerophosphate (dihexadec-9-enoyl, n-C16:1)  (cytosol)
   Genes: SPAR135_RS13490

50. phosphatidylglycerol phosphate phosphatase (n-C16:1) (PGPP161), EC 3.1.3.27
   H2O + Phosphatidylglycerophosphate (dihexadec-9-enoyl, n-C16:1) → Phosphatidylglycerol (dihexadec-9-enoyl, n-C16:1) + phosphate  (cytosol)
   Genes: SPAR135_RS11895

51. glycerol-3-phosphate acyltransferase (C18:0) (G3PAT180), EC 2.3.1.15
   Glycerol 3-phosphate + Octadecanoyl-ACP (n-C18:0ACP) → 1-octadecanoyl-sn-glycerol 3-phosphate + acyl carrier protein  (cytosol)
   Genes: SPAR135_RS03345 and SPAR135_RS07100

52. stearoyl-1-acylglycerol-3-phosphate O-acyltransferase (ACOAAGPAT180), EC 2.3.1.51
   1-octadecanoyl-sn-glycerol 3-phosphate + Stearoyl-CoA (n-C18:0CoA) → CoA + 1,2-dioctadecanoyl-sn-glycerol 3-phosphate  (cytosol)
   Genes: SPAR135_RS10420

53. CDP-diacylglycerol synthetase (n-C18:0) (DASYN180), EC 2.7.7.41
   CTP + H+ + 1,2-dioctadecanoyl-sn-glycerol 3-phosphate → CDP-1,2-dioctadecanoylglycerol + Diphosphate  (cytosol)
   Genes: SPAR135_RS04480

54. Phosphatidylglycerol synthase (n-C18:0) (PGSA180), EC 2.7.8.5
   CDP-1,2-dioctadecanoylglycerol + Glycerol 3-phosphate → CMP + H+ + Phosphatidylglycerophosphate (dioctadecanoyl, n-C18:0)  (cytosol)
   Genes: SPAR135_RS13490

55. phosphatidylglycerol phosphate phosphatase (n-C18:0) (PGPP180), EC 3.1.3.27
   H2O + Phosphatidylglycerophosphate (dioctadecanoyl, n-C18:0) → Phosphatidylglycerol (dioctadecanoyl, n-C18:0) + phosphate  (cytosol)
   Genes: SPAR135_RS11895

56. Phosphatidylserine syntase (n-C18:0) (PSSA180), EC 2.7.8.8
   CDP-1,2-dioctadecanoylglycerol + L-serine → CMP + H+ + phosphatidylserine (dioctadecanoyl, n-C18:0)  (cytosol)

57. Phosphatidylserine decarboxylase (n-C18:0) (PSD180), EC 4.1.1.65
   H+ + phosphatidylserine (dioctadecanoyl, n-C18:0) → CO2 + phosphatidylethanolamine (dioctadecanoyl, n-C18:0)  (cytosol)

58. Phosphatidate phosphatase (n-C18:0) (PAPA180), EC 3.1.3.4
   H2O + 1,2-dioctadecanoyl-sn-glycerol 3-phosphate → 1,2-Diacyl-sn-glycerol (dioctadecanoyl, n-C18:0) + phosphate  (cytosol)

59. diacylglycerol kinase (n-C18:0) (DAGK180), EC 2.7.1.107
   1,2-Diacyl-sn-glycerol (dioctadecanoyl, n-C18:0) + ATP → ADP + H+ + 1,2-dioctadecanoyl-sn-glycerol 3-phosphate  (cytosol)
   Genes: SPAR135_RS07660

60. 1-octadecanoyl-sn-glycerol 3-phosphate O-acyltransferase (n-C18:0) (AGPAT180), EC 2.3.1.51
   1-octadecanoyl-sn-glycerol 3-phosphate + Octadecanoyl-ACP (n-C18:0ACP) → acyl carrier protein + 1,2-dioctadecanoyl-sn-glycerol 3-phosphate  (cytosol)
   Genes: SPAR135_RS10420

61. glycerol-3-phosphate acyltransferase (C18:1) (G3PAT181), EC 2.3.1.15
   Glycerol 3-phosphate + cis-octadec-11-enoyl-[acyl-carrier protein] (n-C18:1) → 1-octadec-11-enoyl-sn-glycerol 3-phosphate + acyl carrier protein  (cytosol)
   Genes: SPAR135_RS03345 and SPAR135_RS07100

62. 1-octadec-7-enoyl-sn-glycerol 3-phosphate O-acyltransferase (n-C18:1) (AGPAT181), EC 2.3.1.51
   1-octadec-11-enoyl-sn-glycerol 3-phosphate + cis-octadec-11-enoyl-[acyl-carrier protein] (n-C18:1) → acyl carrier protein + 1,2-dioctadec-11-enoyl-sn-glycerol 3-phosphate  (cytosol)
   Genes: SPAR135_RS10420

63. CDP-diacylglycerol synthetase (n-C18:1) (DASYN181), EC 2.7.7.41
   CTP + H+ + 1,2-dioctadec-11-enoyl-sn-glycerol 3-phosphate → CDP-1,2-dioctadec-11-enoylglycerol + Diphosphate  (cytosol)
   Genes: SPAR135_RS04480

64. Phosphatidylglycerol synthase (n-C18:1) (PGSA181), EC 2.7.8.5
   CDP-1,2-dioctadec-11-enoylglycerol + Glycerol 3-phosphate → CMP + H+ + Phosphatidylglycerophosphate (dioctadec-11-enoyl, n-C18:1)  (cytosol)
   Genes: SPAR135_RS13490

65. phosphatidylglycerol phosphate phosphatase (n-C18:1) (PGPP181), EC 3.1.3.27
   H2O + Phosphatidylglycerophosphate (dioctadec-11-enoyl, n-C18:1) → Phosphatidylglycerol (dioctadec-11-enoyl, n-C18:1) + phosphate  (cytosol)
   Genes: SPAR135_RS11895

66. anteisopentadecanoyl-glycerol-3-phosphate O-acyltransferase (G3PATAI15), EC 2.3.1.15
   fa4coa,Anteiso-C15:0 CoA Anteisopentadecanoyl-CoA + Glycerol 3-phosphate + H+ → 1-anteisopentadecanoyl-sn-glycerol 3-phosphate (12-methyl-tetradecanoyl, anteiso-C15) + CoA  (cytosol)
   Genes: SPAR135_RS03345 and SPAR135_RS07100

67. anteisopentadecanoyl-1-acylglycerol-3-phosphate O-acyltransferase (ACOAAGPATAI15), EC 2.3.1.51
   1-anteisopentadecanoyl-sn-glycerol 3-phosphate (12-methyl-tetradecanoyl, anteiso-C15) + fa4coa,Anteiso-C15:0 CoA Anteisopentadecanoyl-CoA → CoA + H+ + 1,2-dianteisopentadecanoyl-sn-glycerol 3-phosphate (12-methyl-tetradecanoyl, anteiso-C15)  (cytosol)
   Genes: SPAR135_RS10420

68. anteisopentadecanoyl-phosphatidate cytidylyltransferase (DASYNAI15), EC 2.7.7.41
   CTP + H+ + 1,2-dianteisopentadecanoyl-sn-glycerol 3-phosphate (12-methyl-tetradecanoyl, anteiso-C15) → CDP-1,2-dianteisopentadecanoylglycerol (12-methyl-tetradecanoyl, anteiso-C15) + Diphosphate  (cytosol)
   Genes: SPAR135_RS04480

69. anteisopentadecanoyl-CDPdiacylglycerolsn-glycerol-3-phosphate 3-phosphatidyltransferase (PGSAAI15), EC 2.7.8.5
   CDP-1,2-dianteisopentadecanoylglycerol (12-methyl-tetradecanoyl, anteiso-C15) + Glycerol 3-phosphate → CMP + H+ + Phosphatidylglycerophosphate (12-methyl-tetradecanoyl, anteiso-C15)  (cytosol)
   Genes: SPAR135_RS13490

70. anteisopentadecanoyl-Phosphatidylglycerophosphate phosphohydrolase (PGPPAI15), EC 3.1.3.27
   H2O + Phosphatidylglycerophosphate (12-methyl-tetradecanoyl, anteiso-C15) → Phosphatidylglycerol (12-methyl-tetradecanoyl, anteiso-C15) + phosphate  (cytosol)
   Genes: SPAR135_RS11895

71. anteisoheptadecanoyl-glycerol-3-phosphate O-acyltransferase (G3PATAI17), EC 2.3.1.15
   fa12coa,Anteiso-C17:0 CoA Anteisoheptadecanoyl-CoA + Glycerol 3-phosphate → 1-anteisoheptadecanoyl-sn-glycerol 3-phosphate (14-methyl-hexadecanoyl, anteiso-C17) + CoA  (cytosol)
   Genes: SPAR135_RS03345 and SPAR135_RS07100

72. anteisoheptadecanoyl-1-acylglycerol-3-phosphate O-acyltransferase (ACOAAGPATAI17), EC 2.3.1.51
   1-anteisoheptadecanoyl-sn-glycerol 3-phosphate (14-methyl-hexadecanoyl, anteiso-C17) + fa12coa,Anteiso-C17:0 CoA Anteisoheptadecanoyl-CoA → CoA + 1,2-dianteisoheptadecanoyl-sn-glycerol 3-phosphate (14-methyl-hexadecanoyl, anteiso-C17)  (cytosol)
   Genes: SPAR135_RS10420

73. anteisoheptadecanoyl-phosphatidate cytidylyltransferase (DASYNAI17), EC 2.7.7.41
   CTP + H+ + 1,2-dianteisoheptadecanoyl-sn-glycerol 3-phosphate (14-methyl-hexadecanoyl, anteiso-C17) → CDP-1,2-dianteisoheptadecanoylglycerol (14-methyl-hexadecanoyl, anteiso-C17) + Diphosphate  (cytosol)
   Genes: SPAR135_RS04480

74. anteisoheptadecanoyl-CDPdiacylglycerolsn-glycerol-3-phosphate 3-phosphatidyltransferase (PGSAAI17), EC 2.7.8.5
   CDP-1,2-dianteisoheptadecanoylglycerol (14-methyl-hexadecanoyl, anteiso-C17) + Glycerol 3-phosphate → CMP + H+ + Phosphatidylglycerophosphate (14-methyl-hexadecanoyl, anteiso-C17)  (cytosol)
   Genes: SPAR135_RS13490

75. anteisoheptadecanoyl-Phosphatidylglycerophosphate phosphohydrolase (PGPPAI17), EC 3.1.3.27
   H2O + Phosphatidylglycerophosphate (14-methyl-hexadecanoyl, anteiso-C17) → Phosphatidylglycerol (14-methyl-hexadecanoyl, anteiso-C17) + phosphate  (cytosol)
   Genes: SPAR135_RS11895

76. anteisoheptadecanoyl-CDPdiacylglycerol-serine O-phosphatidyltransferase (PSSAAI17), EC 2.7.8.8
   CDP-1,2-dianteisoheptadecanoylglycerol (14-methyl-hexadecanoyl, anteiso-C17) + L-serine → CMP + H+ + Phosphatidylserine (14-methyl-hexadecanoyl, anteiso-C17)  (cytosol)

77. anteisoheptadecanoyl-phosphatidylserine decarboxylase (PSDAI17), EC 4.1.1.65
   H+ + Phosphatidylserine (14-methyl-hexadecanoyl, anteiso-C17) → CO2 + Phosphatidylethanolamine (14-methyl-hexadecanoyl, anteiso-C17)  (cytosol)

78. anteisoheptadecanoyl-phosphatidic acid phosphatase (PAAI17P), EC 3.1.3.4
   H2O + 1,2-dianteisoheptadecanoyl-sn-glycerol 3-phosphate (14-methyl-hexadecanoyl, anteiso-C17) → 1,2-Dianteisoheptadecanoyl-sn-glycerol + phosphate  (cytosol)

79. anteisoheptadecanoyl-UDP-glucosyltransferase (monoglucosyl) (AIHDUDPMG)
   1,2-Dianteisoheptadecanoyl-sn-glycerol + UDPglucose ⇌ H+ + Monoglucosyl-1,2 dianteisoheptadecanoylglycerol + UDP  (cytosol)

80. anteisoheptadecanoyl-UDP-glucosyltransferase (diglucosyl) (AIHDUPDG)
   Monoglucosyl-1,2 dianteisoheptadecanoylglycerol + UDPglucose ⇌ Diglucosyl-1,2 dianteisoheptadecanoylglycerol + H+ + UDP  (cytosol)

81. anteisoheptadecanoyl-Diacylglycerol kinase (IAHDGK), EC 2.7.1.107
   1,2-Dianteisoheptadecanoyl-sn-glycerol + ATP → ADP + H+ + 1,2-dianteisoheptadecanoyl-sn-glycerol 3-phosphate (14-methyl-hexadecanoyl, anteiso-C17)  (cytosol)
   Genes: SPAR135_RS07660

82. isotetradecanoyl-glycerol-3-phosphate O-acyltransferase (G3PATI14), EC 2.3.1.15
   Glycerol 3-phosphate + H+ + fa1coa,Iso-C14:0 CoA Isotetradecanoyl-CoA → 1-isotetradecanoyl-sn-glycerol 3-phosphate (12-methyl-tridecanoyl, iso-C14) + CoA  (cytosol)
   Genes: SPAR135_RS03345 and SPAR135_RS07100

83. isotetradecanoyl-1-acylglycerol-3-phosphate O-acyltransferase (ACOAAGPATI14), EC 2.3.1.51
   1-isotetradecanoyl-sn-glycerol 3-phosphate (12-methyl-tridecanoyl, iso-C14) + fa1coa,Iso-C14:0 CoA Isotetradecanoyl-CoA → CoA + H+ + 1,2-diisotetradecanoyl-sn-glycerol 3-phosphate (12-methyl-tridecanoyl, iso-C14)  (cytosol)
   Genes: SPAR135_RS10420

84. isotetradecanoyl-phosphatidate cytidylyltransferase (DASYNI14), EC 2.7.7.41
   CTP + H+ + 1,2-diisotetradecanoyl-sn-glycerol 3-phosphate (12-methyl-tridecanoyl, iso-C14) → CDP-1,2-diisotetradecanoylglycerol (12-methyl-tridecanoyl, iso-C14) + Diphosphate  (cytosol)
   Genes: SPAR135_RS04480

85. isotetradecanoyl-CDPdiacylglycerolsn-glycerol-3-phosphate 3-phosphatidyltransferase (PGSAI14), EC 2.7.8.5
   CDP-1,2-diisotetradecanoylglycerol (12-methyl-tridecanoyl, iso-C14) + Glycerol 3-phosphate → CMP + H+ + Phosphatidylglycerophosphate (12-methyltridecanoyl, iso-C14)  (cytosol)
   Genes: SPAR135_RS13490

86. isotetradecanoyl-Phosphatidylglycerophosphate phosphohydrolase (PGPPI14), EC 3.1.3.27
   H2O + Phosphatidylglycerophosphate (12-methyltridecanoyl, iso-C14) → Phosphatidylglycerol (12-methyltridecanoyl, iso-C14) + phosphate  (cytosol)
   Genes: SPAR135_RS11895

87. isopentadecanoyl-glycerol-3-phosphate O-acyltransferase (G3PATI15), EC 2.3.1.15
   Glycerol 3-phosphate + H+ + fa3coa,Iso-C15:0 CoA Isopentadecanoyl-CoA → 1-isopentadecanoyl-sn-glycerol 3-phosphate (13-methyl-tetradecanoyl, iso-C15) + CoA  (cytosol)
   Genes: SPAR135_RS03345 and SPAR135_RS07100

88. isopentadecanoyl-1-acylglycerol-3-phosphate O-acyltransferase (ACOAAGPATI15), EC 2.3.1.51
   1-isopentadecanoyl-sn-glycerol 3-phosphate (13-methyl-tetradecanoyl, iso-C15) + fa3coa,Iso-C15:0 CoA Isopentadecanoyl-CoA → CoA + H+ + 1,2-diisopentadecanoyl-sn-glycerol 3-phosphate (13-methyl-tetradecanoyl, iso-C15)  (cytosol)
   Genes: SPAR135_RS10420

89. isopentadecanoyl-phosphatidate cytidylyltransferase (DASYNI15), EC 2.7.7.41
   CTP + H+ + 1,2-diisopentadecanoyl-sn-glycerol 3-phosphate (13-methyl-tetradecanoyl, iso-C15) → CDP-1,2-diisopentadecanoylglycerol (13-methyl-tetradecanoyl, iso-C15) + Diphosphate  (cytosol)
   Genes: SPAR135_RS04480

90. isopentadecanoyl-CDPdiacylglycerolsn-glycerol-3-phosphate 3-phosphatidyltransferase (PGSAI15), EC 2.7.8.5
   CDP-1,2-diisopentadecanoylglycerol (13-methyl-tetradecanoyl, iso-C15) + Glycerol 3-phosphate → CMP + H+ + Phosphatidylglycerophosphate (13-methyltetradecanoyl, iso-C15)  (cytosol)
   Genes: SPAR135_RS13490

91. isopentadecanoyl-Phosphatidylglycerophosphate phosphohydrolase (PGPPI15), EC 3.1.3.27
   H2O + Phosphatidylglycerophosphate (13-methyltetradecanoyl, iso-C15) → Phosphatidylglycerol (13-methyltetradecanoyl, iso-C15) + phosphate  (cytosol)
   Genes: SPAR135_RS11895

92. isohexadecanoyl-glycerol-3-phosphate O-acyltransferase (G3PATI16), EC 2.3.1.15
   Glycerol 3-phosphate + H+ + fa6coa,Iso-C16:0 CoA Isohexadecanoyl-CoA → 1-isohexadecanoyl-sn-glycerol 3-phosphate (14-methyl-pentadecanoyl, iso-C16) + CoA  (cytosol)
   Genes: SPAR135_RS03345 and SPAR135_RS07100

93. isohexadecanoyl-1-acylglycerol-3-phosphate O-acyltransferase (ACOAAGPATI16), EC 2.3.1.51
   1-isohexadecanoyl-sn-glycerol 3-phosphate (14-methyl-pentadecanoyl, iso-C16) + fa6coa,Iso-C16:0 CoA Isohexadecanoyl-CoA → CoA + H+ + 1,2-diisohexadecanoyl-sn-glycerol 3-phosphate (14-methyl-pentadecanoyl, iso-C16)  (cytosol)
   Genes: SPAR135_RS10420

94. isohexadecanoyl-phosphatidate cytidylyltransferase (DASYNI16), EC 2.7.7.41
   CTP + H+ + 1,2-diisohexadecanoyl-sn-glycerol 3-phosphate (14-methyl-pentadecanoyl, iso-C16) → CDP-1,2-diisohexadecanoylglycerol (14-methyl-pentadecanoyl, iso-C16) + Diphosphate  (cytosol)
   Genes: SPAR135_RS04480

95. isohexadecanoyl-CDPdiacylglycerolsn-glycerol-3-phosphate 3-phosphatidyltransferase (PGSAI16), EC 2.7.8.5
   CDP-1,2-diisohexadecanoylglycerol (14-methyl-pentadecanoyl, iso-C16) + Glycerol 3-phosphate → CMP + H+ + Phosphatidylglycerophosphate (14-methylpentadecanoyl, iso-C16)  (cytosol)
   Genes: SPAR135_RS13490

96. isohexadecanoyl-Phosphatidylglycerophosphate phosphohydrolase (PGPPI16), EC 3.1.3.27
   H2O + Phosphatidylglycerophosphate (14-methylpentadecanoyl, iso-C16) → Phosphatidylglycerol (14-methylpentadecanoyl, iso-C16) + phosphate  (cytosol)
   Genes: SPAR135_RS11895

97. isoheptadecanoyl-glycerol-3-phosphate O-acyltransferase (G3PATI17), EC 2.3.1.15
   Glycerol 3-phosphate + fa11coa, Iso-C17:0 CoA Isoheptadecanoyl-CoA → 1-isoheptadecanoyl-sn-glycerol 3-phosphate (15-methyl-hexadecanoyl, iso-C17) + CoA  (cytosol)
   Genes: SPAR135_RS03345 and SPAR135_RS07100

98. isoheptadecanoyl-1-acylglycerol-3-phosphate O-acyltransferase (ACOAAGPATI17), EC 2.3.1.51
   1-isoheptadecanoyl-sn-glycerol 3-phosphate (15-methyl-hexadecanoyl, iso-C17) + fa11coa, Iso-C17:0 CoA Isoheptadecanoyl-CoA → CoA + 1,2-diisoheptadecanoyl-sn-glycerol 3-phosphate (15-methyl-hexadecanoyl, iso-C17)  (cytosol)
   Genes: SPAR135_RS10420

99. isoheptadecanoyl-phosphatidate cytidylyltransferase (DASYNI17), EC 2.7.7.41
   CTP + H+ + 1,2-diisoheptadecanoyl-sn-glycerol 3-phosphate (15-methyl-hexadecanoyl, iso-C17) → CDP-1,2-diisoheptadecanoylglycerol (15-methyl-hexadecanoyl, iso-C17) + Diphosphate  (cytosol)
   Genes: SPAR135_RS04480

100. isoheptadecanoyl-CDPdiacylglycerolsn-glycerol-3-phosphate 3-phosphatidyltransferase (PGSAI17), EC 2.7.8.5
   CDP-1,2-diisoheptadecanoylglycerol (15-methyl-hexadecanoyl, iso-C17) + Glycerol 3-phosphate → CMP + H+ + Phosphatidylglycerophosphate (15-methyl-hexadecanoyl, iso-C17)  (cytosol)
   Genes: SPAR135_RS13490

101. isoheptadecanoyl-Phosphatidylglycerophosphate phosphohydrolase (PGPPI17), EC 3.1.3.27
   H2O + Phosphatidylglycerophosphate (15-methyl-hexadecanoyl, iso-C17) → Phosphatidylglycerol (15-methyl-hexadecanoyl, iso-C17) + phosphate  (cytosol)
   Genes: SPAR135_RS11895

102. isoheptadecanoyl-CDPdiacylglycerol-serine O-phosphatidyltransferase (PSSAI17), EC 2.7.8.8
   CDP-1,2-diisoheptadecanoylglycerol (15-methyl-hexadecanoyl, iso-C17) + L-serine → CMP + H+ + Phosphatidylserine (15-methyl-hexadecanoyl, iso-C17)  (cytosol)

103. isoheptadecanoyl-phosphatidylserine decarboxylase (PSDI17), EC 4.1.1.65
   H+ + Phosphatidylserine (15-methyl-hexadecanoyl, iso-C17) → CO2 + Phosphatidylethanolamine (15-methyl-hexadecanoyl, iso-C17)  (cytosol)

104. isoheptadecanoyl-phosphatidic acid phosphatase (PAI17P), EC 3.1.3.4
   H2O + 1,2-diisoheptadecanoyl-sn-glycerol 3-phosphate (15-methyl-hexadecanoyl, iso-C17) → 1,2-Diisoheptadecanoyl-sn-glycerol + phosphate  (cytosol)

105. isoheptadecanoyl-Diacylglycerol kinase (IHDGK), EC 2.7.1.107
   1,2-Diisoheptadecanoyl-sn-glycerol + ATP → ADP + H+ + 1,2-diisoheptadecanoyl-sn-glycerol 3-phosphate (15-methyl-hexadecanoyl, iso-C17)  (cytosol)
   Genes: SPAR135_RS07660

106. glycerol-3-phosphate cytidylyltransferase (G3PCT), EC 2.7.7.39
   CTP + Glycerol 3-phosphate + H+ → CDPglycerol + Diphosphate  (cytosol)

107. Glycerol-3-Phosphate Dehydrogenase (NAD) (G3PD1), EC 1.1.1.94
   Glycerol 3-phosphate + NAD+ ⇌ Dihydroxyacetone phosphate + H+ + NADH  (cytosol)
   Genes: SPAR135_RS12840

108. glycerol-3-phosphate dehydrogenase (NADP) (G3PD2), EC 1.1.1.94
   Glycerol 3-phosphate + NADP+ → Dihydroxyacetone phosphate + H+ + NADPH  (cytosol)
   Genes: SPAR135_RS12840

109. glycerol 3 phosphate oxidase (G3PO), EC 1.1.3.21
   Glycerol 3-phosphate + O2 → Dihydroxyacetone phosphate + Hydrogen peroxide  (cytosol)
   Genes: SPAR135_RS13285

110. apolipoprotein N acyl transferase (APAT), EC 2.3.1.-
   Acetyl-CoA + H2O + 2,3,4,5-Tetrahydrodipicolinate ⇌ N Acetyl L 2 amino 6 oxopimelate + CoA  (cytosol)
   Genes: 760876.3.21.peg

111. diacylglycerol kinase (n-C12:0) (DAGK120), EC 2.7.1.107
   1,2-Diacyl-sn-glycerol (didodecanoyl, n-C12:0) + ATP → ADP + H+ + 1,2-didodecanoyl-sn-glycerol 3-phosphate  (cytosol)
   Genes: SPAR135_RS07660

112. diacylglycerol kinase (n-C14:0) (DAGK140), EC 2.7.1.107
   1,2-Diacyl-sn-glycerol (ditetradecanoyl, n-C14:0) + ATP → ADP + H+ + 1,2-ditetradecanoyl-sn-glycerol 3-phosphate  (cytosol)
   Genes: SPAR135_RS07660

113. diacylglycerol kinase (n-C14:1) (DAGK141), EC 2.7.1.107
   1,2-Diacyl-sn-glycerol (ditetradec-7-enoyl, n-C14:1) + ATP → ADP + H+ + 1,2-ditetradec-7-enoyl-sn-glycerol 3-phosphate  (cytosol)
   Genes: SPAR135_RS07660

114. diacylglycerol kinase (n-C16:0) (DAGK160), EC 2.7.1.107
   1,2-Diacyl-sn-glycerol (dihexadecanoyl, n-C16:0) + ATP → ADP + H+ + 1,2-dihexadecanoyl-sn-glycerol 3-phosphate  (cytosol)
   Genes: SPAR135_RS07660

115. diacylglycerol kinase (n-C16:1) (DAGK161), EC 2.7.1.107
   1,2-Diacyl-sn-glycerol (dihexadec-9-enoyl, n-C16:1) + ATP → ADP + H+ + 1,2-dihexadec-9-enoyl-sn-glycerol 3-phosphate  (cytosol)
   Genes: SPAR135_RS07660

116. diacylglycerol kinase (n-C18:1) (DAGK181), EC 2.7.1.107
   1,2-Diacyl-sn-glycerol (dioctadec-11-enoyl, n-C18:1) + ATP → ADP + H+ + 1,2-dioctadec-11-enoyl-sn-glycerol 3-phosphate  (cytosol)
   Genes: SPAR135_RS07660

117. Glycerophosphodiester Phosphodiesterase (Glycerophosphocholine) (GPDDA1), EC 3.1.4.2, 3.1.4.46
   sn-Glycero-3-phosphocholine + H2O → Choline + Glycerol 3-phosphate + H+  (cytosol)
   Genes: SPAR135_RS07780

118. Glycerophosphodiester phosphodiesterase (Glycerophosphoethanolamine) (GPDDA2), EC 3.1.4.46
   sn-Glycero-3-phosphoethanolamine + H2O → Ethanolamine + Glycerol 3-phosphate + H+  (cytosol)
   Genes: SPAR135_RS07780

119. Glycerophosphodiester phosphodiesterase (Glycerophosphoglycerol) (GPDDA4), EC 3.1.4.46
   Glycerophosphoglycerol + H2O → Glycerol 3-phosphate + Glycerol + H+  (cytosol)
   Genes: SPAR135_RS07780

120. anteisopentadecanoyl-Diacylglycerol kinase (IAPDGK), EC 2.7.1.107
   1,2-Dianteisopentadecanoyl-sn-glycerol + ATP → ADP + H+ + 1,2-dianteisopentadecanoyl-sn-glycerol 3-phosphate (12-methyl-tetradecanoyl, anteiso-C15)  (cytosol)
   Genes: SPAR135_RS07660

121. isohexadecanoyl-Diacylglycerol kinase (IHXDGK), EC 2.7.1.107
   1,2-Diisohexadecanoyl-sn-glycerol + ATP → ADP + H+ + 1,2-diisohexadecanoyl-sn-glycerol 3-phosphate (14-methyl-pentadecanoyl, iso-C16)  (cytosol)
   Genes: SPAR135_RS07660

122. isopentadecanoyl-Diacylglycerol kinase (IPDGK), EC 2.7.1.107
   1,2-Diisopentadecanoyl-sn-glycerol + ATP → ADP + H+ + 1,2-diisopentadecanoyl-sn-glycerol 3-phosphate (13-methyl-tetradecanoyl, iso-C15)  (cytosol)
   Genes: SPAR135_RS07660

123. isotetradecanoyl-Diacylglycerol kinase (ITDGK), EC 2.7.1.107
   1,2-Diisotetradecanoyl-sn-glycerol + ATP → ADP + H+ + 1,2-diisotetradecanoyl-sn-glycerol 3-phosphate (12-methyl-tridecanoyl, iso-C14)  (cytosol)
   Genes: SPAR135_RS07660